Glycolysis / Gluconeogenesis in an organism or community that the file does not name
Subsystem of NbombycisCQ1 (maureencarey/paradigm), a genome-scale metabolic model of an organism or community that the file does not name. It holds 24 reactions and 41 genes.
The model file names no subsystems; reactions are grouped by the subsystem or pathway that their identifiers have in BiGG, VMH, KEGG or MetaCyc, so a group may be only a fragment of its pathway.

- Ethanol + NADP+ -> Acetaldehyde + H+ + NADPH in the cytoplasm. Alcohol dehydrogenase (ethanol, NADP) (EC 1.1.1.184, 1.1.1.1, 1.1.1.2, 1.1.1.21, 1.1.1.71), encoded by NBO_66g0029-t26_1-p1.
- D-Glucose 1-phosphate -> Alpha-D-glucose 6 phosphate in the cytoplasm. Phosphoglucomutase (EC 5.4.2.5, 5.4.2.2), encoded by NBO_386g0021-t26_1-p1.
- ATP + D-Glucose 1-phosphate + H+ -> ADPglucose + Diphosphate in the cytoplasm. Glucose-1-phosphate adenylyltransferase (EC 2.7.7.27), encoded by NBO_1189gi001 or NBO_43g0013 or NBO_671g0001 or NBO_20g0027-t26_1-p1 or NBO_153g0002.
- D-Glucose 6-phosphate -> D-Fructose 6-phosphate in the cytoplasm. Glucose-6-phosphate isomerase (EC 5.3.1.9), encoded by NBO_53g0017-t26_1-p1.
- ATP + D-Fructose 6-phosphate -> ADP + D-Fructose 1,6-bisphosphate + H+ in the cytoplasm. Phosphofructokinase (EC 2.7.1.11), encoded by (NBO_54g0015-t26_1-p1 and NBO_54g0015-t26_1-p1) or NBO_1060gi001-t26_1-p1 or NBO_54g0015-t26_1-p1.
- Beta D glucose 6 phosphate -> D-Fructose 6-phosphate in the cytoplasm. Glucose 6 phosphate isomerase (EC 5.3.1.9), encoded by NBO_53g0017.
- Beta D glucose 6 phosphate -> Beta-D-Fructose 6-phosphate in the cytoplasm. Glucose-6-phosphate isomerase (g6p-B) (EC 5.3.1.9), encoded by NBO_53g0017.
- ATP + Beta-D-Fructose 6-phosphate -> ADP + Beta-D-Fructose 1,6-bisphosphate + H+ in the cytoplasm. Phosphofructokinase (EC 2.7.1.11), encoded by NBO_54g0015 or NBO_1060gi001.
- Beta-D-Fructose 1,6-bisphosphate -> Dihydroxyacetone phosphate + Glyceraldehyde 3-phosphate in the cytoplasm. Fructose-bisphosphate aldolase, flagellar (EC 4.1.2.13), encoded by NBO_49g0003-t26_1-p1.
- Dihydroxyacetone phosphate -> Glyceraldehyde 3-phosphate in the cytoplasm. Triose-phosphate isomerase (EC 5.3.1.1), encoded by NBO_63g0006 or NBO_60g0022-t26_1-p1 or NBO_1195gi001-t26_1-p1 or NBO_63g0004-t26_1-p1 or NBO_63g0005.
- Glyceraldehyde 3-phosphate + NAD+ + Phosphate -> 3-Phospho-D-glyceroyl phosphate + H+ + NADH in the cytoplasm. Glyceraldehyde-3-phosphate dehydrogenase (EC 1.2.1.12, 1.2.1.59), encoded by NBO_1042g0001-t26_1-p1 or NBO_34g0016-t26_1-p1.
- 3-Phospho-D-glyceroyl phosphate -> 2 3 Disphospho D glycerate + H+ in the cytoplasm. Diphosphoglyceromutase (EC 5.4.2.4), encoded by NBO_375g0009-t26_1-p1.
- 3-Phospho-D-glyceroyl phosphate + H+ + NADPH -> Glyceraldehyde 3-phosphate + NADP+ + Phosphate in the cytoplasm. Glyceraldehyde-3-phosphate dehydrogenase (NAD(P)+) (phosphorylating) (EC 1.2.1.59, 1.2.1.13), encoded by NBO_34g0016 or NBO_1042g0001.
- Beta-D-Fructose 1,6-bisphosphate -> Dihydroxyacetone phosphate + Glyceraldehyde 3-phosphate in the cytoplasm. Fructose-bisphosphate aldolase (EC 4.1.2.13), encoded by NBO_49g0003-t26_1-p1.
- Beta-D-Fructose 1,6-bisphosphate -> Dihydroxyacetone phosphate + Glyceraldehyde 3-phosphate in the cytoplasm. Fructose-bisphosphate aldolase, mitochondria (EC 4.1.2.13), encoded by NBO_49g0003-t26_1-p1.
- Glycerol 3-phosphate + NAD+ -> Dihydroxyacetone phosphate + H+ + NADH in the cytoplasm. Sn-Glycerol-3-phosphate:NAD+ 2-oxidoreductase Glycerophospholipid metabolism EC:1.1.1.8 (EC 1.1.1.94), encoded by NBO_360g0005 or NBO_1059gi002.
- ADP + H+ + Phosphoenolpyruvate -> ATP + Pyruvate in the cytoplasm. Pyruvate kinase (EC 2.7.1.40), encoded by NBO_111g0006-t26_1-p1 or NBO_284gi001-t26_1-p1 or NBO_503g0005-t26_1-p1 or NBO_503g0006-t26_1-p1 or NBO_937g0004-t26_1-p1 or NBO_938g0003-t26_1-p1.
- CoA + NAD+ + Pyruvate -> Acetyl-CoA + CO2 + NADH in the cytoplasm. Pyruvate dehydrogenase (EC 2.3.1.12, 1.8.1.4, 1.2.4.1, 1.2.1.51), encoded by (NBO_32g0044-t26_1-p1 and NBO_55g0005-t26_1-p1) or NBO_32g0044-t26_1-p1.
- ATP + H2O + Pyruvate -> AMP + 2 H+ + Phosphoenolpyruvate + Phosphate in the cytoplasm. Phosphoenolpyruvate synthase (EC 2.7.9.2), no gene assigned.
- D-Glycerate 2-phosphate -> H2O + Phosphoenolpyruvate in the cytoplasm. Enolase (EC 4.2.1.11), encoded by NBO_9g0003-t26_1-p1 or NBO_1345gi001-t26_1-p1.
- D-Glycerate 2-phosphate -> 3-Phospho-D-glycerate in the cytoplasm. Phosphoglycerate mutase (EC 5.4.2.1, 5.4.2.12, 5.4.2.11), encoded by NBO_62g0009-t26_1-p1 or NBO_375g0010-t26_1-p1 or NBO_375g0009-t26_1-p1.
- 3-Phospho-D-glycerate + ATP -> 3-Phospho-D-glyceroyl phosphate + ADP in the cytoplasm. Phosphoglycerate kinase (EC 2.7.2.3), encoded by NBO_60g0022-t26_1-p1.
- 3-Phospho-D-glycerate -> D-Glycerate 2-phosphate in the cytoplasm. Phosphoglycerate mutase, flagellar (EC 5.4.2.1, 5.4.2.12, 5.4.2.11), encoded by NBO_62g0009 or NBO_375g0009 or NBO_375g0010.
- 3-Phospho-D-glycerate -> D-Glycerate 2-phosphate in the cytoplasm. Phosphoglycerate mutase, mitochondria (EC 5.4.2.1, 5.4.2.12, 5.4.2.11), encoded by NBO_62g0009 or NBO_375g0009 or NBO_375g0010.

Genes: NBO_54g0015-t26_1-p1, NBO_1060gi001-t26_1-p1, NBO_111g0006-t26_1-p1, NBO_284gi001-t26_1-p1, NBO_503g0005-t26_1-p1, NBO_503g0006-t26_1-p1, NBO_937g0004-t26_1-p1, NBO_938g0003-t26_1-p1, NBO_63g0006, NBO_60g0022-t26_1-p1, NBO_1195gi001-t26_1-p1, NBO_63g0004-t26_1-p1, NBO_63g0005, NBO_9g0003-t26_1-p1, NBO_1345gi001-t26_1-p1, NBO_1042g0001-t26_1-p1, NBO_34g0016-t26_1-p1, NBO_62g0009-t26_1-p1, NBO_375g0010-t26_1-p1, NBO_375g0009-t26_1-p1, NBO_66g0029-t26_1-p1, NBO_386g0021-t26_1-p1, NBO_1189gi001, NBO_43g0013, NBO_671g0001, NBO_20g0027-t26_1-p1, NBO_153g0002, NBO_53g0017-t26_1-p1, NBO_32g0044-t26_1-p1, NBO_55g0005-t26_1-p1, NBO_34g0016, NBO_1042g0001, NBO_53g0017, NBO_360g0005, NBO_1059gi002, NBO_49g0003-t26_1-p1, NBO_54g0015, NBO_1060gi001, NBO_62g0009, NBO_375g0009, NBO_375g0010